ferulate and sinapate biosynthesis in an organism or community that the file does not name
Subsystem of filtered-Reactions.tbl (DriesClose/Validation-PaRMMoSaHN), a genome-scale metabolic model of an organism or community that the file does not name. It holds 4 reactions and 2 genes.

1. Coniferyl aldehyde:NAD oxidoreductase, EC 1.2.1.68
   H2O + NAD + Ferulaldehyde => 2 H+ + NADH + Ferulate  (cytosol)
   Genes: KMAKEL_18435 or KMAKEL_18440
   KEGG R05700; MetaNetX MNXR96813

2. Coniferyl aldehyde:NADP oxidoreductase, EC 1.2.1.68
   H2O + NADP + Ferulaldehyde => 2 H+ + NADPH + Ferulate  (cytosol)
   Genes: KMAKEL_18435 or KMAKEL_18440
   KEGG R05701; MetaNetX MNXR109771

3. sinapoyl aldehyde:NAD oxidoreductase, EC 1.2.1.68
   H2O + NAD + Sinapaldehyde => 2 H+ + NADH + Sinapate  (cytosol)
   Genes: KMAKEL_18435 or KMAKEL_18440
   KEGG R07441; MetaNetX MNXR111076

4. sinapoyl aldehyde:NADP oxidoreductase, EC 1.2.1.68
   H2O + NADP + Sinapaldehyde <=> 2 H+ + NADPH + Sinapate  (cytosol)
   Genes: KMAKEL_18435 or KMAKEL_18440
   KEGG R07442; MetaNetX MNXR111077